One subsystem of EMBL GEMs Lactobacillus farciminis KCTC 3681 DSM 20184, a genome-scale metabolic model of Lactobacillus farciminis KCTC 3681 DSM 20184: 17 reactions and 15 genes.
The model file names no subsystems; reactions are grouped by the subsystem or pathway that their identifiers have in BiGG, VMH, KEGG or MetaCyc, so a group may be only a fragment of its pathway.

1. 4-aminobutyrate transaminase, EC 2.6.1.19
   4-Aminobutanoate + 2-Oxoglutarate -> L-Glutamate + Succinic semialdehyde  (cytosol)
   Genes: LF20184_RS02110

2. N-acetylglutamate synthase, EC 2.3.1.1
   Acetyl-CoA + L-Glutamate -> N-Acetyl-L-glutamate + CoA + H+  (cytosol)
   Genes: argJ

3. Acetylglutamate kinase, EC 2.7.2.8
   N-Acetyl-L-glutamate + ATP -> N-Acetyl-L-glutamyl 5-phosphate + ADP  (cytosol)
   Genes: argB

4. N-acetyl-g-glutamyl-phosphate reductase, EC 1.2.1.38
   N-Acetyl-L-glutamate 5-semialdehyde + NADP+ + Phosphate <-> N-Acetyl-L-glutamyl 5-phosphate + H+ + NADPH  (cytosol)
   Genes: argC

5. Acetylornithine transaminase, EC 2.6.1.11
   N2-Acetyl-L-ornithine + 2-Oxoglutarate <-> N-Acetyl-L-glutamate 5-semialdehyde + L-Glutamate  (cytosol)
   Genes: LF20184_RS11815

6. Glutamate 5-kinase, EC 2.7.2.11
   ATP + L-Glutamate -> ADP + L-Glutamate 5-phosphate  (cytosol)
   Genes: proB

7. Glutamate-5-semialdehyde dehydrogenase, EC 1.2.1.41
   L-Glutamate 5-phosphate + H+ + NADPH -> L-Glutamate 5-semialdehyde + NADP+ + Phosphate  (cytosol)
   Genes: LF20184_RS02000

8. L-glutamate 5-semialdehyde dehydratase (spontaneous)
   L-Glutamate 5-semialdehyde -> 1-Pyrroline-5-carboxylate + H+ + H2O  (cytosol)
   Genes: none (spontaneous)

9. Pyrroline-5-carboxylate reductase, EC 1.5.1.2
   1-Pyrroline-5-carboxylate + 2 H+ + NADPH -> NADP+ + L-Proline  (cytosol)
   Genes: proC

10. Pyrroline-5-carboxylate reductase(nadh), EC 1.5.99.8
   1-Pyrroline-5-carboxylate + 2 H+ + NADH -> NAD+ + L-Proline  (cytosol)
   Genes: proC

11. Succinate-semialdehyde dehydrogenase (NAD), EC 1.2.1.24
   H2O + NAD+ + Succinic semialdehyde -> 2 H+ + NADH + Succinate  (cytosol)
   Genes: LF20184_RS12350

12. Succinate-semialdehyde dehydrogenase (NADP), EC 1.2.1.79
   H2O + NADP+ + Succinic semialdehyde -> 2 H+ + NADPH + Succinate  (cytosol)
   Genes: LF20184_RS12350

13. Carbamoyl-phosphate synthase (glutamine-hydrolysing), EC 6.3.5.5
   2 ATP + L-Glutamine + H2O + Bicarbonate -> 2 ADP + Carbamoyl phosphate + L-Glutamate + 2 H+ + Phosphate  (cytosol)
   Genes: WP_010018804.1 and LF20184_RS01445

14. Ornithine carbamoyltransferase, EC 2.1.3.3
   Carbamoyl phosphate + Ornithine <-> L-Citrulline + H+ + Phosphate  (cytosol)
   Genes: argF

15. Argininosuccinate synthase, EC 6.3.4.5
   L-Aspartate + ATP + L-Citrulline -> AMP + N(omega)-(L-Arginino)succinate + H+ + Diphosphate  (cytosol)
   Genes: LF20184_RS01585

16. Argininosuccinate lyase, EC 4.3.2.1
   N(omega)-(L-Arginino)succinate <-> L-Arginine + Fumarate  (cytosol)
   Genes: argH

17. Ornithine Decarboxylase, EC 4.1.1.17
   H+ + Ornithine -> CO2 + Putrescine  (cytosol)
   Genes: LF20184_RS11545

Genes: LF20184_RS02110, argB, argJ, LF20184_RS11815, argC, argH, LF20184_RS01585, WP_010018804.1, LF20184_RS01445, LF20184_RS02000, proB, argF, LF20184_RS11545, proC, LF20184_RS12350

Subsystem: Arginine and proline metabolism